A KEGG organism pathway
Organism: Hymenobacter sp. DG25B (Prokaryotes > Bacteria > Bacteroidota > Hymenobacter)
Genes are placed on KEGG's reference pathway by orthology. The organism may not use every step.

[Reactions]
* 2-Hydroxymuconate semialdehyde => 2-Hydroxymuconate. 2-Hydroxymuconate semialdehyde + NAD+ + H2O <=> 2-Hydroxymuconate + NADH + H+ (R02762, EC 1.2.1.85). Catalysed by aminomuconate-semialdehyde/2-hydroxymuconate-6-semialdehyde dehydrogenase: PK28_02600.
* 2-Hydroxy-5-methyl-cis,cis-muconic semialdehyde => 2-Hydroxy-5-methyl-cis,cis-muconate. 2-Hydroxy-5-methyl-cis,cis-muconic semialdehyde + NAD+ + H2O <=> 2-Hydroxy-5-methyl-cis,cis-muconate + NADH + H+ (R05353, EC 1.2.1.85). Catalysed by aminomuconate-semialdehyde/2-hydroxymuconate-6-semialdehyde dehydrogenase: PK28_02600.

The pathway described above: Degradation of aromatic compounds - Hymenobacter sp. DG25B
KEGG pathway hyd01220
Class: Pathway map
